One subsystem of AGORA2 Clostridium sp HGF2, a genome-scale metabolic model of Clostridium sp HGF2, version 2.01: 8 reactions and 6 genes.

- 5-amino-1-(5-phospho-D-ribosyl)imidazole + Water => 4-Amino-5-hydroxymethyl-2-methylpyrimidine + glycolaldehyde + 0.5 O2 + hydrogenphosphate in the cytosol. 4-amino-5-hydroxymethyl-2-methylpyrimidine synthetase, encoded by HMPREF9406_RS04370.
- 4-Amino-5-hydroxymethyl-2-methylpyrimidine + ATP => 4-Amino-2-methyl-5-phosphomethylpyrimidine + ADP + proton in the cytosol. hydroxymethylpyrimidine kinase (ATP) (EC 2.7.1.49), encoded by HMPREF9406_RS00400.
- 4-Amino-2-methyl-5-phosphomethylpyrimidine + ATP => 2-Methyl-4-amino-5-hydroxymethylpyrimidine diphosphate + ADP in the cytosol. phosphomethylpyrimidine kinase (EC 2.7.4.7), encoded by HMPREF9406_RS00400.
- 2-Methyl-4-amino-5-hydroxymethylpyrimidine diphosphate + 4-Methyl-5-(2-phosphoethyl)-thiazole + proton => Diphosphate + Thiamin monophosphate in the cytosol. thiamine-phosphate diphosphorylase (EC 2.5.1.3), encoded by HMPREF9406_RS17875.
- 5-amino-1-(5-phospho-D-ribosyl)imidazole + Water + Nicotinamide adenine dinucleotide => 4-Amino-2-methyl-5-phosphomethylpyrimidine + 2 Formate + 3 proton + Nicotinamide adenine dinucleotide - reduced in the cytosol. 4-amino-2-methyl-5-phosphomethylpyrimidine synthetase, no gene assigned.
- 4-Methyl-5-(2-hydroxyethyl)-thiazole + ATP => 4-Methyl-5-(2-phosphoethyl)-thiazole + ADP + proton in the cytosol. hydroxyethylthiazole kinase (EC 2.7.1.50), encoded by HMPREF9406_RS17870.
- ATP + L-cysteine + 1-deoxy-D-xylulose 5-phosphate + L-tyrosine => 4-Hydroxy-benzyl alcohol + 4-Methyl-5-(2-phosphoethyl)-thiazole + L-alanine + AMP + Carbon dioxide + Water + proton + Diphosphate in the cytosol. thiazole phosphate synthesis, encoded by unknown genes and HMPREF9406_RS18820 and unknown genes.
- ATP + Thiamin => AMP + proton + Thiamine diphosphate in the cytosol. Thiamin Pyrophosphokinase (Ec 2.7.6.2), encoded by HMPREF9406_RS13290.

Genes: HMPREF9406_RS04370, HMPREF9406_RS17870, HMPREF9406_RS00400, HMPREF9406_RS18820, HMPREF9406_RS13290, HMPREF9406_RS17875

Subsystem: Thiamine metabolism